Path2Models BMID000000142773: Histidine metabolism
Organism: Nostoc sp. PCC 7107
11 reactions and 13 genes.
The model assigns no subsystems; reactions are grouped by the KEGG pathway of their KEGG reaction, so a group may be only a fragment of its pathway. Arrows are two-way because the pipeline did not curate directions.

1. 1-(5-phospho-D-ribosyl)-ATP:diphosphate phospho-alpha-D-ribosyl-transferase, EC 2.4.2.17
   ATP + 5-phosphoribosyl diphosphate <-> diphosphate(3-) + 1-(5-phospho-D-ribosyl)-ATP  (intracellular)
   Genes: Nos7107_1825 or Nos7107_2893

2. Phosphoribosyl-ATP pyrophosphohydrolase, EC 3.6.1.31
   H(+) + diphosphate(3-) + 1-(5-phosphoribosyl)-5'-AMP <-> 1-(5-phospho-D-ribosyl)-ATP + H2O  (intracellular)
   Genes: Nos7107_4618

3. 5-Amino-2-oxopentanoate:2-oxoglutarate aminotransferase, EC 2.6.1.9
   3-(imidazol-4-yl)-2-oxopropyl phosphate(2-) + L-glutamate <-> L-histidinol phosphate(1-) + 2-oxoglutarate  (intracellular)
   Genes: Nos7107_1978 or Nos7107_3847

4. D-erythro-1-(Imidazol-4-yl)glycerol 3-phosphate hydro-lyase, EC 4.2.1.19
   3-(imidazol-4-yl)-2-oxopropyl phosphate(2-) + H2O <-> D-erythro-1-(imidazol-4-yl)glycerol 3-phosphate(2-)  (intracellular)
   Genes: Nos7107_2480

5. R04558, EC 2.4.2.-, 4.1.3.-
   H(+) + D-erythro-1-(imidazol-4-yl)glycerol 3-phosphate(2-) + 5-amino-1-(5-phospho-D-ribosyl)imidazole-4-carboxamide(2-) + L-glutamate <-> 5-[(5-phospho-1-deoxy-D-ribulos-1-ylimino)methylamino]-1-(5-phospho-D-ribosyl)imidazole-4-carboxamide + L-glutamine zwitterion  (intracellular)
   Genes: Nos7107_2508 or Nos7107_2205

6. N-(5'-Phospho-D-ribosylformimino)-5-amino-1- (5''-phospho-D-ribosyl)-4-imidazolecarboxamide ketol-isomerase, EC 5.3.1.16
   1-(5-phospho-D-ribosyl)-5-[(5-phospho-D-ribosylamino)methylideneamino]imidazole-4-carboxamide(4-) <-> 5-[(5-phospho-1-deoxy-D-ribulos-1-ylimino)methylamino]-1-(5-phospho-D-ribosyl)imidazole-4-carboxamide  (intracellular)
   Genes: Nos7107_3625

7. 1-(5-phospho-D-ribosyl)-AMP 1,6-hydrolase, EC 3.5.4.19
   1-(5-phospho-D-ribosyl)-5-[(5-phospho-D-ribosylamino)methylideneamino]imidazole-4-carboxamide(4-) <-> 1-(5-phosphoribosyl)-5'-AMP + H2O  (intracellular)
   Genes: Nos7107_4618

8. N-Formyl-L-aspartate amidohydrolase, EC 3.5.1.15, 3.5.1.8
   H2O + N-formyl-L-aspartate(2-) <-> formate + L-aspartate(1-)  (intracellular)
   Genes: Nos7107_0120

9. L-histidine carboxy-lyase (histamine-forming), EC 4.1.1.22, 4.1.1.28
   H(+) + L-histidine zwitterion <-> CO(2) + histaminium  (intracellular)
   Genes: Nos7107_1111

10. L-histidinal:NAD+ oxidoreductase, EC 1.1.1.23
   H2O + L-histidinal + NAD(+) <-> 2 H(+) + NADH(2-) + L-histidine zwitterion  (intracellular)
   Genes: Nos7107_1251 or Nos7107_4076

11. L-Histidinol:NAD+ oxidoreductase, EC 1.1.1.23
   H(+) + NADH(2-) + L-histidinal <-> L-histidinol(1+) + NAD(+)  (intracellular)
   Genes: Nos7107_1251 or Nos7107_4076

Genes: Nos7107_1111, Nos7107_1825, Nos7107_2893, Nos7107_1251, Nos7107_4076, Nos7107_1978, Nos7107_3847, Nos7107_2480, Nos7107_3625, Nos7107_4618, Nos7107_2508, Nos7107_2205, Nos7107_0120